KBase model GCF_000192745.1: Propanoate metabolism
Organism: Polymorphum gilvum SL003B-26A1
7 reactions and 12 genes.
The model file names no subsystems; reactions are grouped by the subsystem or pathway that their identifiers have in BiGG, VMH, KEGG or MetaCyc, so a group may be only a fragment of its pathway.

- NAD + CoA + 3-Oxo-2-methylpropanoate <-> NADH + CO2 + Propionyl-CoA in the cytosol. 2-Methyl-3-oxopropanoate:NAD+ oxidoreductase (CoA-propanoylating) (EC 1.2.1.27), encoded by SL003B_RS14490. KEGG R00922.
- Phosphate + Propionyl-CoA <-> CoA + Propionyl phosphate in the cytosol. propanoyl-CoA:phosphate propanoyltransferase (EC 2.3.1.-, 2.3.1.222, 2.3.1.8), encoded by SL003B_RS03160 and SL003B_RS18515. KEGG R00921.
- ATP + Propionate <-> ADP + Propionyl phosphate in the cytosol. ATP:propanoate phosphotransferase (EC 2.7.2.1, 2.7.2.15), encoded by SL003B_RS03155 and SL003B_RS18520. KEGG R01353.
- ATP + CoA + Propionate <-> ADP + Phosphate + Propionyl-CoA in the cytosol. Propanoate:CoA ligase (ADP-forming) (EC 6.2.1.13), encoded by SL003B_RS00445 and SL003B_RS04500 and SL003B_RS01910 and SL003B_RS00610 and SL003B_RS00860 and SL003B_RS05520. KEGG R00920.
- Glycerone-phosphate -> Phosphate + 2-Oxopropanal in the cytosol. glycerone-phosphate phosphate-lyase (methylglyoxal-forming) (EC 4.2.3.3), encoded by SL003B_RS18645. KEGG R01016.
- PPi + Propionyladenylate -> ATP + Propionate in the cytosol. ATP:propanoate adenylyltransferase (EC 6.2.1.1, 6.2.1.17), encoded by SL003B_RS00445 and SL003B_RS04500 and SL003B_RS01910 and SL003B_RS00610 and SL003B_RS00860 and SL003B_RS05520. KEGG R01354.
- CoA + Propionyladenylate -> AMP + H+ + Propionyl-CoA in the cytosol. Propionyladenylate:CoA propionyltransferase (EC 6.2.1.1, 6.2.1.17), encoded by SL003B_RS00445 and SL003B_RS04500 and SL003B_RS01910 and SL003B_RS00610 and SL003B_RS00860 and SL003B_RS05520. KEGG R00926.

Genes: SL003B_RS14490, SL003B_RS18645, SL003B_RS03160, SL003B_RS18515, SL003B_RS00445, SL003B_RS04500, SL003B_RS01910, SL003B_RS00610, SL003B_RS00860, SL003B_RS05520, SL003B_RS03155, SL003B_RS18520